Transport, ABC system in an organism or community that the file does not name
Subsystem of SRR9205712.asm1 (Gibbons-Lab/2021_microbiome_course_data), a genome-scale metabolic model of an organism or community that the file does not name. It holds 7 reactions and 6 genes.
The model file names no subsystems; reactions are grouped by the subsystem or pathway that their identifiers have in BiGG, VMH, KEGG or MetaCyc, so a group may be only a fragment of its pathway.

1. GABA transport via ABC system  periplasm
   4-Aminobutanoate [periplasm] + ATP [cytosol] + H2O [cytosol] -> 4-Aminobutanoate [cytosol] + ADP [cytosol] + H+ [cytosol] + Phosphate [cytosol]
   Genes: k141_68_11

2. L Alaninylglutamate  LalaLglu  transport via ABC system  periplasm
   L-alanine-L-glutamate [periplasm] + ATP [cytosol] + H2O [cytosol] -> L-alanine-L-glutamate [cytosol] + ADP [cytosol] + H+ [cytosol] + Phosphate [cytosol]
   Genes: k141_112_20

3. Carnosine transport via ABC system  periplasm
   ATP [cytosol] + L-Carnosine [periplasm] + H2O [cytosol] -> ADP [cytosol] + L-Carnosine [cytosol] + H+ [cytosol] + Phosphate [cytosol]
   Genes: k141_112_20

4. Phenylacetaldehyde transport via ABC system  periplasm
   ATP [cytosol] + H2O [cytosol] + Phenylacetaldehyde [periplasm] -> ADP [cytosol] + H+ [cytosol] + Phenylacetaldehyde [cytosol] + Phosphate [cytosol]
   Genes: k141_87_45

5. Phenyl ethylamine transport via ABC system  periplasm
   ATP [cytosol] + H2O [cytosol] + Phenethylamine [periplasm] -> ADP [cytosol] + H+ [cytosol] + Phenethylamine [cytosol] + Phosphate [cytosol]
   Genes: k141_87_45

6. Siroheme transport via ABC system  periplasm to cytosol
   ATP [cytosol] + H2O [cytosol] + Siroheme [periplasm] -> ADP [cytosol] + H+ [cytosol] + Phosphate [cytosol] + Siroheme [cytosol]
   Genes: k141_103_311 and k141_121_307

7. Urea transport via ABC system (periplasm)
   ATP [cytosol] + H2O [cytosol] + Urea [periplasm] -> ADP [cytosol] + H+ [cytosol] + Phosphate [cytosol] + Urea [cytosol]
   Genes: k141_19_3

Genes: k141_68_11, k141_112_20, k141_87_45, k141_103_311, k141_121_307, k141_19_3